Histidine metabolism in [Clostridium] sp. 42 12 & CAG:75 (metagenomic species pangenome msp_0194)
Subsystem of Gut microbiome atlas model msp_0194, a genome-scale metabolic model of [Clostridium] sp. 42 12 & CAG:75 (metagenomic species pangenome msp_0194). It holds 11 reactions.
The model file names no subsystems; reactions are grouped by the subsystem or pathway that their identifiers have in BiGG, VMH, KEGG or MetaCyc, so a group may be only a fragment of its pathway.

1. 1-(5-Phospho-D-ribosyl)-ATP:pyrophosphate phosphoribosyl-transferase (rxn00789), EC 2.4.2.17
   ATP + PRPP => PPi + Phosphoribosyl-ATP  (cytosol)

2. Phosphoribosyl-ATP pyrophosphohydrolase (rxn02834), EC 3.6.1.31
   H2O + Phosphoribosyl-ATP => PPi + Phosphoribosyl-AMP  (cytosol)

3. 1-(5-phospho-D-ribosyl)-AMP 1,6-hydrolase (rxn02835), EC 3.5.4.19
   H2O + Phosphoribosyl-AMP <=> phosphoribosylformiminoaicar-phosphate  (cytosol)

4. N-(5'-Phospho-D-ribosylformimino)-5-amino-1- (rxn03175), EC 5.3.1.16
   phosphoribosylformiminoaicar-phosphate <=> phosphoribulosylformimino-AICAR-phosphate  (cytosol)

5. Imidazole-glycerol-3-phosphate synthase (rxn03135), EC 2.4.2.-, 4.1.3.-, 4.3.2.10
   L-Glutamine + phosphoribulosylformimino-AICAR-phosphate => L-Glutamate + H+ + D-erythro-imidazol-glycerol-phosphate + AICAR  (cytosol)

6. 5-Formiminotetrahydrofolate:L-glutamate N-formiminotransferase (rxn01641), EC 2.1.2.5
   L-Glutamate + 5-Formiminotetrahydrofolate <=> Tetrahydrofolate + N-Formimino-L-glutamate  (cytosol)

7. 5-Amino-2-oxopentanoate:2-oxoglutarate aminotransferase (rxn02320), EC 2.6.1.9
   2-Oxoglutarate + L-histidinol-phosphate <=> L-Glutamate + imidazole acetol-phosphate  (cytosol)

8. D-erythro-1-(Imidazol-4-yl)glycerol 3-phosphate hydro-lyase (rxn02473), EC 4.2.1.19
   D-erythro-imidazol-glycerol-phosphate => H2O + imidazole acetol-phosphate  (cytosol)

9. L-Histidine:beta-alanine ligase (AMP-forming) (rxn00864), EC 6.3.2.11
   ATP + beta-Alanine + L-Histidine => PPi + AMP + Carnosine  (cytosol)

10. L-Histidinol-phosphate phosphohydrolase (rxn02160), EC 3.1.3.15
   H2O + L-histidinol-phosphate => Phosphate + H+ + L-Histidinol  (cytosol)

11. N(pai)-Methyl-L-histidine:beta-alanine ligase (AMP-forming) (rxn02352), EC 3.4.13.20, 6.3.2.11
   ATP + beta-Alanine + 1-Methylhistidine => PPi + AMP + Anserine  (cytosol)